One subsystem of AGORA2 Clostridium clostridioforme 90A8, a genome-scale metabolic model of Clostridium clostridioforme 90A8, version 2.01: 30 reactions and 33 genes.

reaction | equation | compartment | EC | gene rule | PMID
acyl-CoA dehydrogenase (Isobutiryl-CoA) | 2 isobutyryl-CoA(4-) + O2 => 2 2-Methylprop-2-enoyl-CoA + 2 Water | cytosol | 1.3.8.1 | HMPREF1090_RS08710 or HMPREF1090_RS08700 | -
dihydroxy-acid dehydratase (2,3-dihydroxy-3-methylbutanoate) | (R)-2,3-Dihydroxy-3-methylbutanoate => 3-methyl-2-oxobutanoate + Water | cytosol | 4.2.1.9 | 999408.3.108.peg or 999408.3.2657.peg or 999408.3.3036.peg or 999408.3.3631.peg or 999408.3.5304.peg or 999408.3.5305.peg | -
3-methyl-2-oxobutanoate synthase | 3-Carboxy-3-hydroxy-4-methylpentanoate + Coenzyme A + proton <=> 3-methyl-2-oxobutanoate + Acetyl-CoA + Water | cytosol | 2.3.3.13, 4.1.3.12 | 999408.3.2827.peg | -
Valine Transaminase | 2-Oxoglutarate + L-valine <=> 3-methyl-2-oxobutanoate + L-glutamate | cytosol | 2.6.1.42, 2.6.1.6 | 999408.3.2752_18.peg | -
Isoleucine Transaminase | 2-Oxoglutarate + L-isoleucine <=> 3-methyl-2-oxopentanoate + L-glutamate | cytosol | 2.6.1.42 | 999408.3.2752_18.peg | -
2-oxoisovalerate dehydrogenase (acylating; 3-methyl-2-oxopentanoate) | 3-methyl-2-oxopentanoate + Coenzyme A + Nicotinamide adenine dinucleotide => 2-methylbutanoyl-CoA(4-) + Carbon dioxide + Nicotinamide adenine dinucleotide - reduced | cytosol | 1.2.1.25 | - | -
(S)-2-methylbutanoyl-CoA:oxygen 2,3-oxidoreductase | 2 2-methylbutanoyl-CoA(4-) + O2 => 2 2-methylcrotonoyl-CoA(4-) + 2 Water | cytosol | 1.3.8.1 | HMPREF1090_RS08700 or HMPREF1090_RS08710 | -
Leucine Transaminase | 2-Oxoglutarate + L-leucine <=> 4-methyl-2-oxopentanoate + L-glutamate | cytosol | 2.6.1.42, 2.6.1.6, 2.6.1.67 | 999408.3.2752_18.peg | -
2-oxoisovalerate dehydrogenase (acylating; 4-methyl-2-oxopentaoate) | 4-methyl-2-oxopentanoate + Coenzyme A + Nicotinamide adenine dinucleotide <=> Carbon dioxide + Isovaleryl-CoA + Nicotinamide adenine dinucleotide - reduced | cytosol | 1.2.1.25 | - | -
3 hydroxyisobutyrate dehydrogenase | 3-hydroxy-2-methylpropanoate + Nicotinamide adenine dinucleotide => 2-methyl-3-oxopropanoate + proton + Nicotinamide adenine dinucleotide - reduced | cytosol | 1.1.1.31 | WP_002586193.1 or WP_002586193.1 | -
(2R,3S)-3-methylmalate:NAD+ oxidoreductase | D-erythro-3-Methylmalate + Nicotinamide adenine dinucleotide => 2-Oxobutanoate + Carbon dioxide + Nicotinamide adenine dinucleotide - reduced | cytosol | - | 999408.3.107.peg | -
(S)-2-Aceto-2-hydroxybutanoate pyruvate-lyase (carboxylating) | 2-Oxobutanoate + Hydroxy ethyl Thiamin diphosphate <=> (S)-2-Aceto-2-hydroxybutanoate + Thiamine diphosphate | cytosol | 2.2.1.6 | 999408.3.109_6.peg or 999408.3.2948_6.peg or 999408.3.5174_7.peg | -
(S)-2-Aceto-2-hydroxybutanoate isomerase | (S)-2-Aceto-2-hydroxybutanoate <=> (R)-3-Hydroxy-3-methyl-2-oxopentanoate | cytosol | 1.1.1.86, 5.4.99.3 | (HMPREF1090_RS13210 or WP_002585138.1) or (WP_002585138.1 or HMPREF1090_RS13210) | -
(R)-2,3-Dihydroxy-3-methylpentanoate:NADP+ oxidoreductase | (R)-2,3-Dihydroxy-3-methylpentanoate + Nicotinamide adenine dinucleotide phosphate <=> (R)-3-Hydroxy-3-methyl-2-oxopentanoate + proton + Nicotinamide adenine dinucleotide phosphate - reduced | cytosol | 1.1.1.86 | (HMPREF1090_RS13210 or WP_002585138.1) or (WP_002585138.1 or HMPREF1090_RS13210) | -
ketol-acid reductoisomerase (2-Acetolactate) | (S)-2-Aceto-2-hydroxybutanoate + proton + Nicotinamide adenine dinucleotide phosphate - reduced <=> (R)-2,3-Dihydroxy-3-methylpentanoate + Nicotinamide adenine dinucleotide phosphate | cytosol | 1.1.1.86 | 999408.3.5173.peg | -
Dihydroxy-acid dehydratase (2,3-dihydroxy-3-methylpentanoate) | (R)-2,3-Dihydroxy-3-methylpentanoate => 3-methyl-2-oxopentanoate + Water | cytosol | 4.2.1.9 | 999408.3.108.peg or 999408.3.2657.peg or 999408.3.3036.peg or 999408.3.3631.peg or 999408.3.5304.peg or 999408.3.5305.peg | -
pyruvatethiamin diphosphate acetaldehydetransferase | proton + Pyruvate + Thiamine diphosphate => Carbon dioxide + Hydroxy ethyl Thiamin diphosphate | cytosol | 2.2.1.6 | ((HMPREF1090_RS13215 or WP_002569358.1) and (HMPREF1090_RS00510 or HMPREF1090_RS28250)) or WP_002587353.1 | -
2-Acetolactate pyruvate-lyase (carboxylating) | (S)-2-Acetolactate + Thiamine diphosphate <=> Hydroxy ethyl Thiamin diphosphate + Pyruvate | cytosol | 2.2.1.6 | 999408.3.109_6.peg or 999408.3.2948_6.peg or 999408.3.5174_7.peg | -
acetolactate synthase | proton + 2 Pyruvate => (S)-2-Acetolactate + Carbon dioxide | cytosol | 2.2.1.6 | WP_002587353.1 | -
(S)-2-Acetolactate isomerase | (S)-2-Acetolactate <=> 2-Oxo-3-hydroxyisovalerate | cytosol | 5.4.99.3, 1.1.1.86 | 999408.3.5173.peg | -
ketol-acid reductoisomerase (2,3-dihydroxy-3-methylbutanoate) | (R)-2,3-Dihydroxy-3-methylbutanoate + Nicotinamide adenine dinucleotide phosphate <=> 2-Oxo-3-hydroxyisovalerate + proton + Nicotinamide adenine dinucleotide phosphate - reduced | cytosol | 1.1.1.86 | 999408.3.5173.peg | -
ketol-acid reductoisomerase (2,3-dihydroxy-3-methylbutanoate) | (R)-2,3-Dihydroxy-3-methylbutanoate + Nicotinamide adenine dinucleotide phosphate <=> (S)-2-Acetolactate + proton + Nicotinamide adenine dinucleotide phosphate - reduced | cytosol | 1.1.1.86 | 999408.3.5173.peg | -
3-isopropylmalate dehydrogenase (EC 1.1.1.85) | 3-Carboxy-2-hydroxy-4-methylpentanoate + Nicotinamide adenine dinucleotide <=> 3-Carboxy-4-methyl-2-oxopentanoate + proton + Nicotinamide adenine dinucleotide - reduced | cytosol | 1.1.1.85 | 999408.3.107.peg | -
2-Oxo-4-methyl-3-carboxypentanoate decarboxylation | 3-Carboxy-4-methyl-2-oxopentanoate + proton => 4-methyl-2-oxopentanoate + Carbon dioxide | cytosol | 1.1.1.85 | - | -
3-isopropylmalate dehydratase | 3-Carboxy-2-hydroxy-4-methylpentanoate <=> 2-Isopropylmaleate + Water | cytosol | 4.2.1.33 | 999408.3.5170_16.peg | -
2-isopropylmalate hydratase | 2-Isopropylmaleate + Water <=> 3-Carboxy-3-hydroxy-4-methylpentanoate | cytosol | 4.2.1.33 | 999408.3.5170_16.peg | -
2-Methylacetyl-CoA thiolase | 2-methylacetoacetyl-CoA(4-) + Coenzyme A => Acetyl-CoA + Propanoyl-CoA | cytosol | 2.3.1.16 | HMPREF1090_RS06615 or HMPREF1090_RS10155 or HMPREF1090_RS03490 or WP_002584618.1 | -
Methylcrotonyl-CoA carboxylase | 3-methylbut-2-enoyl-CoA(4-) + ATP + Bicarbonate <=> trans-3-methylglutaconyl-CoA(5-) + ADP + proton + hydrogenphosphate | cytosol | 6.4.1.4 | HMPREF1090_RS00085 | -
methylmalonate-semialdehyde dehydrogenase (propanol) | Coenzyme A + Nicotinamide adenine dinucleotide + Propanal => proton + Nicotinamide adenine dinucleotide - reduced + Propanoyl-CoA | cytosol | 1.2.1.27 | HMPREF1090_RS22845 or HMPREF1090_RS24790 or HMPREF1090_RS24765 | -
L-Valine carboxy-lyase | proton + L-valine <=> Carbon dioxide + Isobutylamine | cytosol | - | HMPREF1090_RS10105 | -

Subsystem: Valine, leucine, and isoleucine metabolism